One subsystem of AGORA2 Enterococcus faecium EnGen0312, a genome-scale metabolic model of Enterococcus faecium EnGen0312, version 2.01: 5 reactions and 12 genes.

reaction | equation | compartment | EC | gene rule | PMID
Beta-Carotene Dioxygenase | beta-carotene + O2 => 2 All-trans-Retinal | cytosol | 1.13.11.63, 1.14.99.36 | WP_002297950.1 | -
Retinol Dehydrogenase (All-Trans) | NAD+ + All-trans-Retinol <=> H+ + NADH + All-trans-Retinal | cytosol | 1.1.1.1, 1.1.1.105 | UKQ_RS09215 or WP_002303106.1 or UKQ_RS15855 or E6A31_RS07065 [WP_002321677.1] or E6A31_RS00955 [WP_002294206.1] or WP_002287572.1 or E6A31_RS02965 [WP_002287048.1] or E6A31_RS13330 [WP_002288131.1] | -
Retinol Isomerase (11-Cis) | All-trans-Retinol <=> 11-cis-retinol | cytosol | 5.2.1.7 | tpiA [WP_002292815.1] | -
Long-Chain-Alcohol O-Fatty-Acyltransferase | Palmitoyl-CoA (n-C16:0CoA) + 11-cis-retinol <=> 11-Cis-Retinyl-Palmitate + CoA | cytosol | 2.3.1.75, 2.3.1.76, 2.3.1.135 | pta [WP_002287068.1] or UKQ_RS07900 | -
Acyl-CoA:retinol O-acyltransferase | Acyl coenzyme A + All-trans-Retinol <=> Retinyl Ester + CoA + H+ | cytosol | - | pta [WP_002287068.1] or UKQ_RS07900 | -

Subsystem: Vitamin A metabolism